Fatty acid synthesis in an organism or community that the file does not name
Subsystem of Model Exported from COBRA Toolbox (VorholtLab/PhyllosphereDynamics), a genome-scale metabolic model of an organism or community that the file does not name. It holds 29 reactions and 14 genes.

1. 3-hydroxyacyl-[acyl-carrier-protein] dehydratase (n-C8:0), EC 2.3.1.-, 2.3.1.85, 2.3.1.86, 4.2.1.58, 4.2.1.59, 4.2.1.61
   (R)-3-Hydroxyoctanoyl-[acyl-carrier protein] -> H_2O + Trans-Oct-2-enoyl-[acyl-carrier protein]  (cytosol)
   Genes: WP_062427147.1 or WP_062427442.1
   MetaNetX MNXR152639

2. 3-hydroxyacyl-CoA dehydratase (3-hydroxybutanoyl-CoA), EC 4.2.1.150, 4.2.1.17, 4.2.1.55
   (S)-3-Hydroxybutanoyl-CoA <-> Crotonoyl-CoA + H_2O  (cytosol)
   Genes: WP_062443049.1
   Rhea 26558, 26559; KEGG R03026; MetaNetX MNXR192124

3. 3-hydroxyacyl-CoA dehydratase (3-hydroxyisobutyryl-CoA) (mitochondria), EC 4.2.1.17
   2-Methylprop-2-enoyl-CoA + H_2O -> (S)-3-Hydroxyisobutyryl-CoA  (cytosol)
   Genes: WP_062438464.1 or WP_062443049.1
   Rhea 31175, 31176; KEGG R04224; MetaNetX MNXR189351

4. 3-hydroxyacyl-CoA dehydratase (3-hydroxyhexanoyl-CoA), EC 4.2.1.17, 4.2.1.74
   (S)-3-Hydroxyhexanoyl-CoA <-> H_2O + Trans-Hex-2-enoyl-CoA  (cytosol)
   Genes: WP_062443049.1
   Rhea 30547, 30548; KEGG R04749; MetaNetX MNXR153431

5. 3-hydroxyacyl-CoA dehydratase (3-hydroxyoctanoyl-CoA), EC 4.2.1.17, 4.2.1.74
   (S)-3-Hydroxyoctanoyl-CoA <-> H_2O + Trans-Oct-2-enoyl-CoA  (cytosol)
   Genes: WP_062443049.1
   Rhea 31199, 31200; KEGG R04746; MetaNetX MNXR153432

6. 3-hydroxyacyl-CoA dehydratase (3-hydroxydecanoyl-CoA), EC 4.2.1.17, 4.2.1.74
   (S)-3-Hydroxydecanoyl-CoA <-> Trans-Dec-2-enoyl-CoA + H_2O  (cytosol)
   Genes: WP_062443049.1
   Rhea 31191, 31192; KEGG R04744; MetaNetX MNXR153436

7. 3-hydroxyacyl-CoA dehydratase (3-hydroxydodecanoyl-CoA), EC 4.2.1.17, 4.2.1.74
   (S)-3-Hydroxydodecanoyl-CoA <-> Trans-Dodec-2-enoyl-CoA + H_2O  (cytosol)
   Genes: WP_062443049.1
   Rhea 31075, 31076; KEGG R04170; MetaNetX MNXR153439

8. 3-hydroxyacyl-CoA dehydratase (3-hydroxytetradecanoyl-CoA), EC 4.2.1.17, 4.2.1.74
   (S)-3-Hydroxytetradecanoyl-CoA <-> H_2O + Trans-Tetradec-2-enoyl-CoA  (cytosol)
   Genes: WP_062443049.1
   Rhea 31171, 31172; KEGG R04740; MetaNetX MNXR105373

9. 3-hydroxyacyl-CoA dehydratase (3-hydroxyhexadecanoyl-CoA), EC 4.2.1.17, 4.2.1.74
   (S)-3-Hydroxyhexadecanoyl-CoA <-> H_2O + Trans-Hexadec-2-enoyl-CoA  (cytosol)
   Genes: WP_062443049.1
   Rhea 31163, 31164; KEGG R04738; MetaNetX MNXR192055

10. Fatty-acid-CoA thioesterase (decanoate), EC 3.1.2.2
   Decanoyl-CoA (n-C10:0CoA) + H_2O -> CoA + Decanoate (n-C10:0) + H+  (cytosol)
   Genes: WP_062444514.1
   Rhea 40059, 40060; MetaNetX MNXR190980

11. Fatty acid synthase  n C120, EC 2.3.1.85
   Decanoate (n-C10:0) + 3 H+ + Malonyl CoA + 2 NADPH -> CO_2 + CoA + Dodecanoate (n-C12:0) + H_2O + 2 NADP+  (cytosol)
   MetaNetX MNXR191049

12. Acyl-[acyl-carrier-protein] synthetase  (n-C12:0), EC 6.2.1.
   Acyl carrier protein + ATP + Dodecanoate (n-C12:0) -> AMP + Dodecanoyl-ACP (n-C12:0ACP) + Diphosphate  (cytosol)
   Genes: WP_027675866.1
   MetaNetX MNXR95146

13. Long-Chain-Fatty-Acid Coenzyme A Ligase
   ATP + CoA + Dodecanoate (n-C12:0) -> AMP + Dodecanoyl-CoA (n-C12:0CoA) + Diphosphate  (cytosol)
   Genes: WP_062445666.1
   Rhea 33623, 33624; MetaNetX MNXR191000

14. Fatty-acid-CoA thioesterase (dodecanoate), EC 3.1.2.2
   Dodecanoyl-CoA (n-C12:0CoA) + H_2O -> CoA + Dodecanoate (n-C12:0) + H+  (cytosol)
   Genes: WP_062444514.1
   Rhea 30135, 30136; MetaNetX MNXR190982

15. Fatty-acid-CoA thioesterase (tetradecanoate), EC 3.1.2.2
   H_2O + Tetradecanoyl-CoA (n-C14:0CoA) -> CoA + H+ + Tetradecanoate (n-C14:0)  (cytosol)
   Genes: WP_062440739.1 or WP_062444514.1
   Rhea 40119, 40120; MetaNetX MNXR190984

16. Enoyl-[acyl-carrier-protein] reductase (NADH) (n-C8:0), EC 2.3.1.-
   H+ + NADH + Trans-Oct-2-enoyl-[acyl-carrier protein] -> NAD+ + Octanoyl-ACP (n-C8:0ACP)  (cytosol)
   Genes: WP_062427145.1
   MetaNetX MNXR97867

17. Enoyl-[acyl-carrier-protein] reductase (NADPH) (n-C8:0), EC 2.3.1.86
   H+ + NADPH + Trans-Oct-2-enoyl-[acyl-carrier protein] -> NADP+ + Octanoyl-ACP (n-C8:0ACP)  (cytosol)
   Genes: WP_062427145.1
   MetaNetX MNXR97868

18. Acyl-[acyl-carrier-protein] synthetase  (n-C14:1), EC 6.2.1.20
   Acyl carrier protein + ATP + Tetradecenoate (n-C14:1) -> AMP + Diphosphate + Cis-tetradec-7-enoyl-[acyl-carrier protein] (n-C14:1)  (cytosol)
   Genes: WP_027675866.1
   MetaNetX MNXR95141

19. 3-hydroxyacyl-CoA dehydrogenase (acetoacetyl-CoA), EC 1.1.1.35
   Acetoacetyl-CoA + H+ + NADH <-> (S)-3-Hydroxybutanoyl-CoA + NAD+  (cytosol)
   Genes: WP_062423952.1
   Rhea 30799, 30800; KEGG R01975; MetaNetX MNXR189650

20. 3-hydroxyacyl-CoA dehydrogenase (3-oxohexanoyl-CoA), EC 1.1.1.211, 1.1.1.35
   3-Oxohexanoyl-CoA + H+ + NADH <-> (S)-3-Hydroxyhexanoyl-CoA + NAD+  (cytosol)
   Genes: WP_062423952.1
   Rhea 31143, 31144; KEGG R04748; MetaNetX MNXR188200

21. 3-hydroxyacyl-CoA dehydrogenase (3-oxooctanoyl-CoA), EC 1.1.1.211, 1.1.1.35
   3-Oxooctanoyl-CoA + H+ + NADH <-> (S)-3-Hydroxyoctanoyl-CoA + NAD+  (cytosol)
   Genes: WP_062423952.1
   Rhea 31195, 31196; KEGG R04745; MetaNetX MNXR145162

22. 3-hydroxyacyl-CoA dehydrogenase (3-oxodecanoyl-CoA), EC 1.1.1.211, 1.1.1.35
   3-Oxodecanoyl-CoA + H+ + NADH <-> (S)-3-Hydroxydecanoyl-CoA + NAD+  (cytosol)
   Genes: WP_062423952.1
   Rhea 31187, 31188; KEGG R04743; MetaNetX MNXR188203

23. 3-hydroxyacyl-CoA dehydrogenase (3-oxododecanoyl-CoA), EC 1.1.1.211, 1.1.1.35
   3-Oxododecanoyl-CoA + H+ + NADH <-> (S)-3-Hydroxydodecanoyl-CoA + NAD+  (cytosol)
   Genes: WP_062423952.1
   Rhea 31179, 31180; KEGG R04741; MetaNetX MNXR188205

24. 3-hydroxyacyl-CoA dehydrogenase (3-oxotetradecanoyl-CoA), EC 1.1.1.211, 1.1.1.35
   3-Oxotetradecanoyl-CoA + H+ + NADH <-> (S)-3-Hydroxytetradecanoyl-CoA + NAD+  (cytosol)
   Genes: WP_062423952.1
   Rhea 31167, 31168; KEGG R04739; MetaNetX MNXR188207

25. 3-hydroxyacyl-CoA dehydrogenase (3-oxohexadecanoyl-CoA), EC 1.1.1.211, 1.1.1.35
   3-Oxohexadecanoyl-CoA + H+ + NADH <-> (S)-3-Hydroxyhexadecanoyl-CoA + NAD+  (cytosol)
   Genes: WP_062423952.1
   Rhea 31159, 31160; KEGG R04737; MetaNetX MNXR192518

26. 3 hydroxyacyl CoA dehydrogenase  2 Methylacetoacetyl CoA, EC 1.1.1.178, 1.1.1.35
   (S)-3-Hydroxy-2-methylbutyryl-CoA + NAD+ <-> 2-Methyl-3-acetoacetyl-CoA + H+ + NADH  (cytosol)
   Genes: WP_062425623.1
   Rhea 13281, 13282; KEGG R04203; MetaNetX MNXR188214

27. B-ketoacyl synthetase (octadecanoate), EC 2.3.1.41
   Acetyl-CoA + 23 H+ + 8 Malonyl CoA + 16 NADPH -> 8 CO_2 + 9 CoA + 7 H_2O + 16 NADP+ + Octadecanoate (n-C18:0)  (cytosol)
   Genes: (WP_062425622.1 and WP_062437926.1 and WP_062440631.1) or (WP_062425622.1 and WP_062427145.1 and WP_062437926.1 and WP_062440631.1)
   MetaNetX MNXR188301

28. B-ketoacyl synthetase (n-C14:0), EC 2.3.1.41
   Acetyl-CoA + 17 H+ + 6 Malonyl CoA + 12 NADPH -> 6 CO_2 + 7 CoA + 5 H_2O + 12 NADP+ + Tetradecanoate (n-C14:0)  (cytosol)
   Genes: (WP_062425622.1 and WP_062437926.1 and WP_062440631.1) or (WP_062425622.1 and WP_062427145.1 and WP_062437926.1 and WP_062440631.1)
   MetaNetX MNXR188305

29. B-ketoacyl synthetase (palmitate, n-C16:0), EC 2.3.1.41, 2.3.1.85
   Acetyl-CoA + 20 H+ + 7 Malonyl CoA + 14 NADPH -> 7 CO_2 + 8 CoA + 6 H_2O + Hexadecanoate (n-C16:0) + 14 NADP+  (cytosol)
   Genes: (WP_062425622.1 and WP_062437926.1 and WP_062440631.1) or (WP_062425622.1 and WP_062427145.1 and WP_062437926.1 and WP_062440631.1)
   MetaNetX MNXR189688